One subsystem of 174.80 (emmamglass/PATHGENN), a genome-scale metabolic model of Leptospira borgpetersenii: 3 reactions and 10 genes.
The model file names no subsystems; reactions are grouped by the subsystem or pathway that their identifiers have in BiGG, VMH, KEGG or MetaCyc, so a group may be only a fragment of its pathway.
Gene identifiers with a prefix, such as lbj:LBJ_2467, appear to be sequence matches in KEGG and can belong to other species.

reaction | equation | compartment | EC | gene rule | PMID
Acyl-Coa Oxidase | O2 + Myristoyl-CoA => H2O2 + (2E)-Tetradecenoyl-CoA | cytosol | 1.3.3.6 | lbj:LBJ_2467 or lbj:LBJ_1648 or lbj:LBJ_2860 or lbj:LBJ_0568 or sfla:SPHFLASMR4Y_01522 or lbj:LBJ_1583 or lib:E4T55_02095 or lbi:LEPBI_I1259 or laj:A0128_11770 | -
Acyl-Coa Oxidase | Palmitoyl-CoA + O2 => (2E)-Hexadecenoyl-CoA + H2O2 | cytosol | 1.3.3.6 | lbj:LBJ_2467 or lbj:LBJ_1648 or lbj:LBJ_2860 or lbj:LBJ_0568 or sfla:SPHFLASMR4Y_01522 or lbj:LBJ_1583 or lib:E4T55_02095 or lbi:LEPBI_I1259 or laj:A0128_11770 | -
Acyl-Coa Oxidase | Hexanoyl-CoA + O2 => (2E)-Hexenoyl-CoA + H2O2 | cytosol | 1.3.3.6 | lbj:LBJ_2467 or lbj:LBJ_1648 or lbj:LBJ_2860 or lbj:LBJ_0568 or sfla:SPHFLASMR4Y_01522 or fnu:FN1424 or lbj:LBJ_1583 or lib:E4T55_02095 or lbi:LEPBI_I1259 or laj:A0128_11770 | -

Subsystem: fatty acid beta-oxidation II (peroxisome)